Geraniol degradation in Arthrobacter arilaitensis (strain DSM 16368 / CIP 108037 / JCM 13566 / Re117)
Subsystem of Path2Models BMID000000141900, a genome-scale metabolic model of Arthrobacter arilaitensis (strain DSM 16368 / CIP 108037 / JCM 13566 / Re117). It holds 6 reactions and 3 genes.
The model assigns no subsystems; reactions are grouped by the KEGG pathway of their KEGG reaction, so a group may be only a fragment of its pathway. Arrows are two-way because the pipeline did not curate directions.

1. 3-hydroxy-5-methylhex-4-enoyl-CoA hydro-lyase (MNXR17832_i), EC 4.2.1.-, 4.2.1.17
   H2O + (2E)-5-methylhexa-2,4-dienoyl-CoA <-> 3-hydroxy-5-methylhex-4-enoyl-CoA  (intracellular)
   Genes: AARI_RS01310 or AARI_RS14355

2. R08087 (MNXR17827_i), EC 1.2.1.-
   H2O + (R)-(+)-citronellal + NAD(+) <-> H(+) + H(+) + NADH(2-) + citronellate  (intracellular)
   Genes: AARI_RS04885

3. R08096 (MNXR17835_i), EC 1.2.1.-
   H2O + (S)-(-)-citronellal + NAD(+) <-> H(+) + H(+) + NADH(2-) + citronellate  (intracellular)
   Genes: AARI_RS04885

4. alcohol dehydrogenase [NAD(P)+] (MNXR61377_i), EC 1.1.1.-
   (R)-(+)-citronellol + NAD(+) <-> H(+) + NADH(2-) + (R)-(+)-citronellal  (intracellular)
   Genes: AARI_RS04885

5. R08084 (MNXR17824_i), EC 1.1.1.183
   H(+) + (R)-(+)-citronellal + NADPH <-> NADP(+) + (R)-(+)-citronellol  (intracellular)
   Genes: AARI_RS04885

6. alcohol dehydrogenase [NAD(P)+] (MNXR61378_i), EC 1.1.1.-
   H(+) + NADH(2-) + (S)-(-)-citronellal <-> NAD(+) + (S)-(-)-citronellol  (intracellular)
   Genes: AARI_RS04885

Genes: AARI_RS01310, AARI_RS14355, AARI_RS04885